The Consensus Genome-Scale Metabolic Model of Yeast (hongzhonglu/digital_cell_course): Transport [c, ce]
Organism: Saccharomyces cerevisiae S288C
30 reactions and 5 genes.

1. (1->3)-beta-D-glucan transport
   (1->3)-beta-D-glucan [cell envelope] ⇌ (1->3)-beta-D-glucan [cytoplasm]

2. choline transport
   choline [cell envelope] ⇌ choline [cytoplasm]
   Genes: HNM1 [YGL077C] or PNS1 [YOR161C]

3. ATP transport, cytoplasm-cell envelope
   ATP [cytoplasm] ⇌ ATP [cell envelope]

4. ADP transport, cytoplasm-cell envelope
   ADP [cytoplasm] ⇌ ADP [cell envelope]

5. H+ transport, cytoplasm-cell envelope
   H+ [cytoplasm] ⇌ H+ [cell envelope]

6. H2O transport, cytoplasm-cell envelope
   H2O [cytoplasm] ⇌ H2O [cell envelope]
   Genes: AQY2 [YLL052C] or YLL053C or AQY1 [YPR192W]

7. palmitate transport, cell envelope-cytoplasm
   palmitate [cell envelope] ⇌ palmitate [cytoplasm]

8. palmitoleate transport, cell envelope-cytoplasm
   palmitoleate [cell envelope] ⇌ palmitoleate [cytoplasm]

9. stearate transport, cell envelope-cytoplasm
   stearate [cell envelope] ⇌ stearate [cytoplasm]

10. oleate transport, cell envelope-cytoplasm
   oleate [cell envelope] ⇌ oleate [cytoplasm]

11. icosanoyl-CoA transport, cell envelope-cytoplasm
   icosanoyl-CoA [cell envelope] ⇌ icosanoyl-CoA [cytoplasm]

12. docosanoyl-CoA transport, cell envelope-cytoplasm
   docosanoyl-CoA [cell envelope] ⇌ docosanoyl-CoA [cytoplasm]

13. tetracosanoyl-CoA transport, cell envelope-cytoplasm
   tetracosanoyl-CoA [cell envelope] ⇌ tetracosanoyl-CoA [cytoplasm]

14. hexacosanoyl-CoA transport, cell envelope-cytoplasm
   hexacosanoyl-CoA [cell envelope] ⇌ hexacosanoyl-CoA [cytoplasm]

15. 1-phosphatidyl-1D-myo-inositol 4,5-bisphosphate (1-16:0, 2-16:1) transport, cell envelope-cytoplasm
   1-phosphatidyl-1D-myo-inositol 4,5-bisphosphate (1-16:0, 2-16:1) [cell envelope] ⇌ 1-phosphatidyl-1D-myo-inositol 4,5-bisphosphate (1-16:0, 2-16:1) [cytoplasm]

16. 1-phosphatidyl-1D-myo-inositol 4,5-bisphosphate (1-16:1, 2-16:1) transport, cell envelope-cytoplasm
   1-phosphatidyl-1D-myo-inositol 4,5-bisphosphate (1-16:1, 2-16:1) [cell envelope] ⇌ 1-phosphatidyl-1D-myo-inositol 4,5-bisphosphate (1-16:1, 2-16:1) [cytoplasm]

17. 1-phosphatidyl-1D-myo-inositol 4,5-bisphosphate (1-18:0, 2-16:1) transport, cell envelope-cytoplasm
   1-phosphatidyl-1D-myo-inositol 4,5-bisphosphate (1-18:0, 2-16:1) [cell envelope] ⇌ 1-phosphatidyl-1D-myo-inositol 4,5-bisphosphate (1-18:0, 2-16:1) [cytoplasm]

18. 1-phosphatidyl-1D-myo-inositol 4,5-bisphosphate (1-18:1, 2-16:1) transport, cell envelope-cytoplasm
   1-phosphatidyl-1D-myo-inositol 4,5-bisphosphate (1-18:1, 2-16:1) [cell envelope] ⇌ 1-phosphatidyl-1D-myo-inositol 4,5-bisphosphate (1-18:1, 2-16:1) [cytoplasm]

19. 1-phosphatidyl-1D-myo-inositol 4,5-bisphosphate (1-16:0, 2-18:1) transport, cell envelope-cytoplasm
   1-phosphatidyl-1D-myo-inositol 4,5-bisphosphate (1-16:0, 2-18:1) [cell envelope] ⇌ 1-phosphatidyl-1D-myo-inositol 4,5-bisphosphate (1-16:0, 2-18:1) [cytoplasm]

20. 1-phosphatidyl-1D-myo-inositol 4,5-bisphosphate (1-16:1, 2-18:1) transport, cell envelope-cytoplasm
   1-phosphatidyl-1D-myo-inositol 4,5-bisphosphate (1-16:1, 2-18:1) [cell envelope] ⇌ 1-phosphatidyl-1D-myo-inositol 4,5-bisphosphate (1-16:1, 2-18:1) [cytoplasm]

21. 1-phosphatidyl-1D-myo-inositol 4,5-bisphosphate (1-18:0, 2-18:1) transport, cell envelope-cytoplasm
   1-phosphatidyl-1D-myo-inositol 4,5-bisphosphate (1-18:0, 2-18:1) [cell envelope] ⇌ 1-phosphatidyl-1D-myo-inositol 4,5-bisphosphate (1-18:0, 2-18:1) [cytoplasm]

22. 1-phosphatidyl-1D-myo-inositol 4,5-bisphosphate (1-18:1, 2-18:1) transport, cell envelope-cytoplasm
   1-phosphatidyl-1D-myo-inositol 4,5-bisphosphate (1-18:1, 2-18:1) [cell envelope] ⇌ 1-phosphatidyl-1D-myo-inositol 4,5-bisphosphate (1-18:1, 2-18:1) [cytoplasm]

23. 1-phosphatidyl-1D-myo-inositol 4-phosphate (1-16:0, 2-16:1) transport, cell envelope-cytoplasm
   1-phosphatidyl-1D-myo-inositol 4-phosphate (1-16:0, 2-16:1) [cell envelope] ⇌ 1-phosphatidyl-1D-myo-inositol 4-phosphate (1-16:0, 2-16:1) [cytoplasm]

24. 1-phosphatidyl-1D-myo-inositol 4-phosphate (1-16:1, 2-16:1) transport, cell envelope-cytoplasm
   1-phosphatidyl-1D-myo-inositol 4-phosphate (1-16:1, 2-16:1) [cell envelope] ⇌ 1-phosphatidyl-1D-myo-inositol 4-phosphate (1-16:1, 2-16:1) [cytoplasm]

25. 1-phosphatidyl-1D-myo-inositol 4-phosphate (1-18:0, 2-16:1) transport, cell envelope-cytoplasm
   1-phosphatidyl-1D-myo-inositol 4-phosphate (1-18:0, 2-16:1) [cell envelope] ⇌ 1-phosphatidyl-1D-myo-inositol 4-phosphate (1-18:0, 2-16:1) [cytoplasm]

26. 1-phosphatidyl-1D-myo-inositol 4-phosphate (1-18:1, 2-16:1) transport, cell envelope-cytoplasm
   1-phosphatidyl-1D-myo-inositol 4-phosphate (1-18:1, 2-16:1) [cell envelope] ⇌ 1-phosphatidyl-1D-myo-inositol 4-phosphate (1-18:1, 2-16:1) [cytoplasm]

27. 1-phosphatidyl-1D-myo-inositol 4-phosphate (1-16:0, 2-18:1) transport, cell envelope-cytoplasm
   1-phosphatidyl-1D-myo-inositol 4-phosphate (1-16:0, 2-18:1) [cell envelope] ⇌ 1-phosphatidyl-1D-myo-inositol 4-phosphate (1-16:0, 2-18:1) [cytoplasm]

28. 1-phosphatidyl-1D-myo-inositol 4-phosphate (1-16:1, 2-18:1) transport, cell envelope-cytoplasm
   1-phosphatidyl-1D-myo-inositol 4-phosphate (1-16:1, 2-18:1) [cell envelope] ⇌ 1-phosphatidyl-1D-myo-inositol 4-phosphate (1-16:1, 2-18:1) [cytoplasm]

29. 1-phosphatidyl-1D-myo-inositol 4-phosphate (1-18:0, 2-18:1) transport, cell envelope-cytoplasm
   1-phosphatidyl-1D-myo-inositol 4-phosphate (1-18:0, 2-18:1) [cell envelope] ⇌ 1-phosphatidyl-1D-myo-inositol 4-phosphate (1-18:0, 2-18:1) [cytoplasm]

30. 1-phosphatidyl-1D-myo-inositol 4-phosphate (1-18:1, 2-18:1) transport, cell envelope-cytoplasm
   1-phosphatidyl-1D-myo-inositol 4-phosphate (1-18:1, 2-18:1) [cell envelope] ⇌ 1-phosphatidyl-1D-myo-inositol 4-phosphate (1-18:1, 2-18:1) [cytoplasm]